CG (cumbof/muODE): L-cysteine degradation II
Organism: an organism or community that the file does not name
7 reactions and 22 genes.

1. L-cystathionine cysteine-lyase (deaminating; 2-oxobutanoate-forming) (rxn00742_c0), EC 4.4.1.1, 4.4.1.28
   H2O + Cystathionine -> NH3 + 2-Oxobutyrate + L-Cysteine  (cytosol)
   Genes: CP102272_1_1365 or CP102272_1_2125 or CP102272_1_2356 or CP102272_1_3332 or CP102272_1_345 or CP102272_1_3460 or CP102272_1_3680 or CP102272_1_3688 or CP102272_1_4278 or CP102272_1_47 or CP102272_1_4706 or CP102272_1_501 or CP102272_1_5413 or CP102272_1_5432 or CP102272_1_5495 or CP102272_1_904

2. L-Cysteine hydrogen-sulfide-lyase (deaminating; pyruvate-forming) (rxn00566_c0), EC 4.4.1.13
   H2O + L-Cysteine -> H+ + Pyruvate + NH3 + H2S  (cytosol)
   Genes: CP102272_1_1365 or CP102272_1_1630 or CP102272_1_2008 or CP102272_1_2045 or CP102272_1_2125 or CP102272_1_2356 or CP102272_1_3332 or CP102272_1_345 or CP102272_1_3460 or CP102272_1_3680 or CP102272_1_3688 or CP102272_1_3776 or CP102272_1_411 or CP102272_1_4278 or CP102272_1_4463 or CP102272_1_47 or CP102272_1_4706 or CP102272_1_501 or CP102272_1_5413 or CP102272_1_5432 or CP102272_1_5495 or CP102272_1_904
   KEGG R00782; MetaNetX MNXR96994

3. L-Cystine L-Cysteine-lyase (deaminating) (rxn01735_c0), EC 4.4.1.13
   H2O + L-Cystine <-> Pyruvate + NH3 + Thiocysteine  (cytosol)
   Genes: CP102272_1_1365 or CP102272_1_1630 or CP102272_1_2008 or CP102272_1_2045 or CP102272_1_2125 or CP102272_1_2356 or CP102272_1_3332 or CP102272_1_345 or CP102272_1_3460 or CP102272_1_3680 or CP102272_1_3688 or CP102272_1_3776 or CP102272_1_411 or CP102272_1_4278 or CP102272_1_4463 or CP102272_1_47 or CP102272_1_4706 or CP102272_1_501 or CP102272_1_5413 or CP102272_1_5432 or CP102272_1_5495 or CP102272_1_904
   KEGG R02408; MetaNetX MNXR96943

4. Selenomethionine methanethiol-lyase (deaminating) (rxn03263_c0), EC 4.4.1.1, 4.4.1.28
   H2O + Selenomethionine <-> NH3 + 2-Oxobutyrate + Methaneselenol  (cytosol)
   Genes: CP102272_1_1365 or CP102272_1_2125 or CP102272_1_2356 or CP102272_1_3332 or CP102272_1_345 or CP102272_1_3460 or CP102272_1_3680 or CP102272_1_3688 or CP102272_1_4278 or CP102272_1_47 or CP102272_1_4706 or CP102272_1_501 or CP102272_1_5413 or CP102272_1_5432 or CP102272_1_5495 or CP102272_1_904
   KEGG R04770; MetaNetX MNXR109104

5. Selenocystathionine Lysteine-lyase (deaminating) (rxn03374_c0), EC 4.4.1.1, 4.4.1.28
   H2O + Selenocystathionine <-> NH3 + 2-Oxobutyrate + Selenocysteine  (cytosol)
   Genes: CP102272_1_1365 or CP102272_1_2125 or CP102272_1_2356 or CP102272_1_3332 or CP102272_1_345 or CP102272_1_3460 or CP102272_1_3680 or CP102272_1_3688 or CP102272_1_4278 or CP102272_1_47 or CP102272_1_4706 or CP102272_1_501 or CP102272_1_5413 or CP102272_1_5432 or CP102272_1_5495 or CP102272_1_904
   KEGG R04930; MetaNetX MNXR104315

6. 2-Aminobut-2-enoate aminohydrolase (spontaneous) (rxn14167_c0), EC 4.4.1.1, 4.4.1.28
   H2O + 2-Aminobut-2-enoate -> NH3 + 2-Oxobutyrate  (cytosol)
   Genes: CP102272_1_1365 or CP102272_1_2125 or CP102272_1_2356 or CP102272_1_3332 or CP102272_1_345 or CP102272_1_3460 or CP102272_1_3680 or CP102272_1_3688 or CP102272_1_4278 or CP102272_1_47 or CP102272_1_4706 or CP102272_1_501 or CP102272_1_5413 or CP102272_1_5432 or CP102272_1_5495 or CP102272_1_904
   KEGG R08637; MetaNetX MNXR112157

7. 2-iminopropanoate deaminase (rxn44493_c0), EC 3.5.99.10
   H2O + 2-iminiopropanoate -> Pyruvate + NH3  (cytosol)